Tropane, piperidine and pyridine alkaloid biosynthesis in Bifidobacterium longum subsp. longum (strain ATCC 15707 / DSM 20219 / JCM 1217 / NCTC 11818 / E194b)
Subsystem of Path2Models BMID000000140816, a genome-scale metabolic model of Bifidobacterium longum subsp. longum (strain ATCC 15707 / DSM 20219 / JCM 1217 / NCTC 11818 / E194b). It holds 2 reactions and 2 genes.
The model assigns no subsystems; reactions are grouped by the KEGG pathway of their KEGG reaction, so a group may be only a fragment of its pathway. Arrows are two-way because the pipeline did not curate directions.

1. L-Phenylalanine:2-oxoglutarate aminotransferase (MNXR32168_i), EC 2.6.1.1, 2.6.1.24, 2.6.1.42, 2.6.1.5, 2.6.1.57, 2.6.1.58, 2.6.1.60, 2.6.1.7, 2.6.1.9
   2-oxoglutarate + L-phenylalanine ⇌ keto-phenylpyruvate + L-glutamate  (intracellular)
   Genes: BLLJ_RS06705 or BLLJ_RS04260
   KEGG R00694

2. L-phenylalanine:pyruvate aminotransferase (MNXR8072_i), EC 2.6.1.58
   pyruvate + L-phenylalanine ⇌ keto-phenylpyruvate + L-alanine zwitterion  (intracellular)
   Genes: BLLJ_RS04260 or BLLJ_RS06705
   KEGG R00692